# Biosynthesis of secondary metabolites - Salmonella enterica subsp. enterica serovar Bovismorbificans (part 2 of 3)
KEGG pathway senb01110
Organism: Salmonella enterica subsp. enterica serovar Bovismorbificans (Prokaryotes > Bacteria > Enterobacteria > Salmonella)
Derived from the reference map by orthology, which does not show that the pathway is active here.

Trehalose biosynthesis, D-glucose-1P => trehalose (module M00565, complete in this genome):
1) D-Glucose 1-phosphate <=> ADP-glucose. ATP + D-Glucose 1-phosphate <=> Diphosphate + ADP-glucose (R00948, EC 2.7.7.27). Catalysed by glucose-1-phosphate adenylyltransferase: glgC (BN855_36090).
2) ADP-glucose <=> Amylose. ADP-glucose + Amylose <=> ADP + Amylose (R02421, EC 2.4.1.21). Catalysed by starch synthase: glgA (BN855_36080).
3) Amylose <=> Starch (R02110, EC 2.4.1.18). Catalysed by 1,4-alpha-glucan branching enzyme: glgB (BN855_36110).
4) Starch <=> Maltodextrin. Starch + n H2O <=> (n+1) Maltodextrin (R11261, EC 3.2.1.68). Catalysed by isoamylase: BN855_16030.
5) Maltodextrin <=> 1-alpha-D-[(1->4)-alpha-D-Glucosyl](n-1)-alpha-D-glucopyranoside (R01824, EC 5.4.99.15). Catalysed by (1->4)-alpha-D-glucan 1-alpha-D-glucosylmutase: treY (BN855_16040).
6) 1-alpha-D-[(1->4)-alpha-D-Glucosyl](n-1)-alpha-D-glucopyranoside <=> alpha,alpha-Trehalose. 1-alpha-D-[(1->4)-alpha-D-Glucosyl](n-1)-alpha-D-glucopyranoside + H2O <=> alpha,alpha-Trehalose + Maltodextrin (R11256, EC 3.2.1.141). Catalysed by maltooligosyltrehalose trehalohydrolase: BN855_16050.

Pantothenate biosynthesis, valine/L-aspartate => pantothenate (module M00119, complete in this genome):
1) L-Valine <=> 3-Methyl-2-oxobutanoic acid. Reaction R01214 (BN855_39820), as in step 5 of module M00019.
2) 3-Methyl-2-oxobutanoic acid <=> 2-Dehydropantoate. 5,10-Methylenetetrahydrofolate + 3-Methyl-2-oxobutanoic acid + H2O <=> Tetrahydrofolate + 2-Dehydropantoate (R01226, EC 2.1.2.11). Catalysed by 3-methyl-2-oxobutanoate hydroxymethyltransferase: panB (BN855_1960).
3) 2-Dehydropantoate <=> (R)-Pantoate. (R)-Pantoate + NADP+ <=> 2-Dehydropantoate + NADPH + H+ (R02472, EC 1.1.1.169). Catalysed by 2-dehydropantoate 2-reductase: panE (BN855_26630), apbA (BN855_4310).
4) New starting compound: L-Aspartate <=> beta-Alanine. L-Aspartate <=> beta-Alanine + CO2 (R00489, EC 4.1.1.11). Catalysed by aspartate 1-decarboxylase: panD (BN855_1940).
5) (R)-Pantoate + beta-Alanine <=> Pantothenate. ATP + (R)-Pantoate + beta-Alanine <=> AMP + Diphosphate + Pantothenate (R02473, EC 6.3.2.1). Catalysed by pantoate--beta-alanine ligase: panC (BN855_1950).

Leucine biosynthesis, 2-oxoisovalerate => 2-oxoisocaproate (module M00432, complete in this genome):
1) 3-Methyl-2-oxobutanoic acid + Acetyl-CoA <=> alpha-Isopropylmalate. alpha-Isopropylmalate + CoA <=> Acetyl-CoA + 3-Methyl-2-oxobutanoic acid + H2O (R01213, EC 2.3.3.13). Catalysed by 2-isopropylmalate synthase: leuA (BN855_1190).
2) alpha-Isopropylmalate <=> (2R,3S)-3-Isopropylmalate. alpha-Isopropylmalate <=> 2-Isopropylmaleate + H2O (R03968, EC 4.2.1.33). Catalysed by 3-isopropylmalate/(R)-2-methylmalate dehydratase large subunit: leuC (BN855_1170), leuC2 (BN855_3210); 3-isopropylmalate/(R)-2-methylmalate dehydratase small subunit: leuD (BN855_1160), leuD2 (BN855_3220). Then: (2R,3S)-3-Isopropylmalate <=> 2-Isopropylmaleate + H2O (R04001, EC 4.2.1.33). Catalysed by 3-isopropylmalate/(R)-2-methylmalate dehydratase large subunit: leuC, leuC2; 3-isopropylmalate/(R)-2-methylmalate dehydratase small subunit: leuD, leuD2.
3) (2R,3S)-3-Isopropylmalate => 4-Methyl-2-oxopentanoate. (2R,3S)-3-Isopropylmalate + NAD+ <=> (2S)-2-Isopropyl-3-oxosuccinate + NADH + H+ (R04426, EC 1.1.1.85). Catalysed by 3-isopropylmalate dehydrogenase: leuB (BN855_1180). Then: 4-Methyl-2-oxopentanoate + CO2 <=> (2S)-2-Isopropyl-3-oxosuccinate (R01652). Non-enzymatic.

dTDP-L-Rha biosynthesis, Glc-1P => dTDP-L-Rha (module M00793, complete in this genome):
1) D-Glucose 1-phosphate <=> dTDP-glucose. dTTP + D-Glucose 1-phosphate <=> Diphosphate + dTDP-glucose (R02328, EC 2.7.7.24). Catalysed by glucose-1-phosphate thymidylyltransferase: rfbA (BN855_21840), BN855_40010.
2) dTDP-glucose <=> dTDP-4-oxo-6-deoxy-D-glucose. dTDP-glucose <=> dTDP-4-oxo-6-deoxy-D-glucose + H2O (R06513, EC 4.2.1.46). Catalysed by dTDP-glucose 4,6-dehydratase: BN855_21860, rffG (BN855_40000).
3) dTDP-4-oxo-6-deoxy-D-glucose <=> dTDP-4-dehydro-beta-L-rhamnose (R06514, EC 5.1.3.13). Catalysed by dTDP-4-dehydrorhamnose 3,5-epimerase: rfbC (BN855_21830).
4) dTDP-4-dehydro-beta-L-rhamnose <=> dTDP-L-rhamnose. dTDP-L-rhamnose + NADP+ <=> dTDP-4-dehydro-beta-L-rhamnose + NADPH + H+ (R02777, EC 1.1.1.133). Catalysed by dTDP-4-dehydrorhamnose reductase: rfbD (BN855_21850).

Phenylalanine biosynthesis, chorismate => phenylpyruvate => phenylalanine (module M00024, complete in this genome):
1) Chorismate <=> Prephenate (R01715, EC 5.4.99.5). Catalysed by chorismate mutase: BN855_12980; chorismate mutase / prephenate dehydratase: BN855_27600; chorismate mutase / prephenate dehydrogenase: tyrA (BN855_27620).
2) Prephenate <=> Phenylpyruvate. Prephenate <=> Phenylpyruvate + H2O + CO2 (R01373, EC 4.2.1.51). Catalysed by chorismate mutase / prephenate dehydratase: BN855_27600.
3) Phenylpyruvate <=> L-Phenylalanine. L-Phenylalanine + 2-Oxoglutarate <=> Phenylpyruvate + L-Glutamate (R00694, EC 2.6.1.1, 2.6.1.57, 2.6.1.9). Catalysed by aspartate aminotransferase: aspC (BN855_9400); histidinol-phosphate aminotransferase: hisC; aromatic-amino-acid transaminase: tyrB (BN855_43180).

Cysteine biosynthesis, serine => cysteine (module M00021, complete in this genome):
1) L-Serine <=> O-Acetyl-L-serine. L-Serine + Acetyl-CoA <=> O-Acetyl-L-serine + CoA (R00586, EC 2.3.1.30). Catalysed by serine O-acetyltransferase: BN855_37940.
2) O-Acetyl-L-serine + Hydrogen sulfide <=> L-Cysteine. O-Acetyl-L-serine + Hydrogen sulfide <=> L-Cysteine + Acetate (R00897, EC 2.5.1.47). Catalysed by cysteine synthase: cysK (BN855_25140), BN855_4560.

C10-C20 isoprenoid biosynthesis, bacteria (module M00364, complete in this genome):
1) Dimethylallyl diphosphate + Isopentenyl diphosphate <=> Geranyl diphosphate. Dimethylallyl diphosphate + Isopentenyl diphosphate <=> Diphosphate + Geranyl diphosphate (R01658, EC 2.5.1.1). Catalysed by farnesyl diphosphate synthase: ispA (BN855_4200).
2) Geranyl diphosphate + Isopentenyl diphosphate <=> trans,trans-Farnesyl diphosphate. Geranyl diphosphate + Isopentenyl diphosphate <=> Diphosphate + trans,trans-Farnesyl diphosphate (R02003, EC 2.5.1.10). Catalysed by farnesyl diphosphate synthase: ispA.
3) trans,trans-Farnesyl diphosphate + Isopentenyl diphosphate <=> Geranylgeranyl diphosphate. Reaction R02061. No gene is listed for this step.

Lysine biosynthesis, DAP aminotransferase pathway, aspartate => lysine (module M00527, partly present):
1) L-Aspartate <=> 4-Phospho-L-aspartate. Reaction R00480 (lysC, thrA, BN855_41790), as in step 1 of module M00018.
2) 4-Phospho-L-aspartate <=> L-Aspartate 4-semialdehyde. Reaction R02291 (asd), as in step 2 of module M00018.
3) L-Aspartate 4-semialdehyde <=> (2S,4S)-4-Hydroxy-2,3,4,5-tetrahydrodipicolinate. L-Aspartate 4-semialdehyde + Pyruvate <=> (2S,4S)-4-Hydroxy-2,3,4,5-tetrahydrodipicolinate + H2O (R10147, EC 4.3.3.7). Catalysed by 4-hydroxy-tetrahydrodipicolinate synthase: dapA (BN855_25740).
4) (2S,4S)-4-Hydroxy-2,3,4,5-tetrahydrodipicolinate <=> 2,3,4,5-Tetrahydrodipicolinate. 2,3,4,5-Tetrahydrodipicolinate + NAD+ + H2O <=> (2S,4S)-4-Hydroxy-2,3,4,5-tetrahydrodipicolinate + NADH + H+ (R04198, EC 1.17.1.8). Catalysed by 4-hydroxy-tetrahydrodipicolinate reductase: dapB (BN855_650). Alternatively: 2,3,4,5-Tetrahydrodipicolinate + NADP+ + H2O <=> (2S,4S)-4-Hydroxy-2,3,4,5-tetrahydrodipicolinate + NADPH + H+ (R04199, EC 1.17.1.8). Catalysed by 4-hydroxy-tetrahydrodipicolinate reductase: dapB.
5) 2,3,4,5-Tetrahydrodipicolinate <=> LL-2,6-Diaminoheptanedioate. Reaction R07613. No gene is listed for this step.
6) LL-2,6-Diaminoheptanedioate <=> meso-2,6-Diaminoheptanedioate (R02735, EC 5.1.1.7). Catalysed by diaminopimelate epimerase: BN855_40180.
7) meso-2,6-Diaminoheptanedioate <=> L-Lysine. meso-2,6-Diaminoheptanedioate <=> L-Lysine + CO2 (R00451, EC 4.1.1.20). Catalysed by diaminopimelate decarboxylase: lysA (BN855_30760).

Ornithine-ammonia cycle (module M00978, partly present):
1) Ammonia <=> L-Glutamine. ATP + L-Glutamate + Ammonia <=> ADP + Orthophosphate + L-Glutamine (R00253, EC 6.3.1.2). Catalysed by glutamine synthetase: glnA (BN855_40730).
2) L-Glutamine <=> Carbamoyl phosphate. 2 ATP + L-Glutamine + HCO3- + H2O <=> 2 ADP + Orthophosphate + L-Glutamate + Carbamoyl phosphate (R00575, EC 6.3.5.5). Catalysed by carbamoyl-phosphate synthase large subunit: carB (BN855_700); carbamoyl-phosphate synthase small subunit: carA (BN855_690).
3) Carbamoyl phosphate <=> L-Citrulline. Carbamoyl phosphate + L-Ornithine <=> Orthophosphate + L-Citrulline (R01398, EC 2.1.3.3). Catalysed by ornithine carbamoyltransferase: BN855_45400, argF (BN855_45460).
4) L-Citrulline <=> N-(L-Arginino)succinate. ATP + L-Citrulline + L-Aspartate <=> AMP + Diphosphate + N-(L-Arginino)succinate (R01954, EC 6.3.4.5). Catalysed by argininosuccinate synthase: argG (BN855_33680).
5) N-(L-Arginino)succinate <=> L-Arginine. N-(L-Arginino)succinate <=> Fumarate + L-Arginine (R01086, EC 4.3.2.1). Catalysed by argininosuccinate lyase: BN855_42010.
6) L-Arginine <=> CO2 + Ammonia. Reaction R13308. No gene is listed for this step.

Further reactions:
- 3-Oxo-OPC8-CoA <=> OPC6-CoA. OPC6-CoA + Acetyl-CoA <=> CoA + 3-Oxo-OPC8-CoA (R07891, EC 2.3.1.16). Catalysed by acetyl-CoA acyltransferase: fadI (BN855_24750), fadA (BN855_40530).
- 3-Oxo-OPC6-CoA <=> OPC4-CoA. OPC4-CoA + Acetyl-CoA <=> CoA + 3-Oxo-OPC6-CoA (R07895, EC 2.3.1.16). Catalysed by acetyl-CoA acyltransferase: fadI, fadA.
- 3-Oxo-OPC4-CoA <=> (+)-7-Isojasmonic acid CoA. (+)-7-Isojasmonic acid CoA + Acetyl-CoA <=> CoA + 3-Oxo-OPC4-CoA (R07899, EC 2.3.1.16). Catalysed by acetyl-CoA acyltransferase: fadI, fadA.
- Acetyl-CoA <=> Acetoacetyl-CoA. 2 Acetyl-CoA <=> CoA + Acetoacetyl-CoA (R00238, EC 2.3.1.16, 2.3.1.9). Catalysed by acetyl-CoA C-acetyltransferase: BN855_30840; acetyl-CoA acyltransferase: fadI, fadA.
- trans-Anhydromevalonate 5-phosphate <=> Isopentenyl phosphate. trans-Anhydromevalonate 5-phosphate <=> Isopentenyl phosphate + CO2 (R12895, EC 4.1.1.126). Catalysed by flavin prenyltransferase: BN855_24420, BN855_29640.
- 2-Phosphoglycolate <=> Glycolate. 2-Phosphoglycolate + H2O <=> Glycolate + Orthophosphate (R01334, EC 3.1.3.18). Catalysed by phosphoglycolate phosphatase: BN855_35600.
- Hydrogen peroxide <=> Oxygen. 2 Hydrogen peroxide <=> Oxygen + 2 H2O (R00009, EC 1.11.1.6). Catalysed by catalase: BN855_13550.
- Glycine <=> L-Serine. 5,10-Methylenetetrahydrofolate + Glycine + H2O <=> Tetrahydrofolate + L-Serine (R00945, EC 2.1.2.1). Catalysed by glycine hydroxymethyltransferase: BN855_26440.
- Hydroxypyruvate <=> D-Glycerate. D-Glycerate + NAD+ <=> Hydroxypyruvate + NADH + H+ (R01388, EC 1.1.1.81). Catalysed by glyoxylate/hydroxypyruvate/2-ketogluconate reductase: yiaE (BN855_37280); glyoxylate/hydroxypyruvate reductase: BN855_10930.
- Hydroxypyruvate <=> D-Glycerate. D-Glycerate + NADP+ <=> Hydroxypyruvate + NADPH + H+ (R01392, EC 1.1.1.79, 1.1.1.81). Catalysed by glyoxylate/hydroxypyruvate/2-ketogluconate reductase: yiaE; glyoxylate/hydroxypyruvate reductase: BN855_10930.
- Glycine <=> Ammonia. Glycine + Tetrahydrofolate + NAD+ <=> 5,10-Methylenetetrahydrofolate + Ammonia + CO2 + NADH + H+ (R01221, EC 1.4.1.27). Catalysed by glycine cleavage system P protein (glycine dehydrogenase): gcvP (BN855_31200); dihydrolipoyl dehydrogenase: lpdA (BN855_1640); glycine cleavage system T protein (aminomethyltransferase): gcvT (BN855_31220); glycine cleavage system H protein: gcvH (BN855_31210).
- D-Fructose 6-phosphate <=> D-Mannose 6-phosphate. D-Mannose 6-phosphate <=> D-Fructose 6-phosphate (R00772, EC 5.3.1.8). Catalysed by mannose-6-phosphate isomerase: manA (BN855_15040).
- D-Mannose 6-phosphate <=> D-Mannose 1-phosphate (R01818, EC 5.4.2.8). Catalysed by phosphomannomutase: BN855_21690, BN855_21930.
- D-Mannose 1-phosphate <=> GDP-mannose. GTP + D-Mannose 1-phosphate <=> Diphosphate + GDP-mannose (R00885, EC 2.7.7.13). Catalysed by mannose-1-phosphate guanylyltransferase: BN855_21700, cpsB (BN855_21940).
- Anthraniloyl-CoA <=> 2-Methylquinolin-4-ol. Anthraniloyl-CoA + 2 Malonyl-CoA <=> 2-Methylquinolin-4-ol + 3 CO2 + 3 CoA (R12049, EC 2.3.1.-). Catalysed by acyl carrier protein: acpP (BN855_11560), BN855_29210.
- Indoleglycerol phosphate <=> Indole. Indoleglycerol phosphate <=> Indole + D-Glyceraldehyde 3-phosphate (R02340, EC 4.2.1.20). Catalysed by tryptophan synthase alpha chain: trpA; tryptophan synthase beta chain: trpB.
- L-Methionine <=> S-Adenosyl-L-methionine. Orthophosphate + Diphosphate + S-Adenosyl-L-methionine <=> ATP + L-Methionine + H2O (R00177, EC 2.5.1.6). Catalysed by S-adenosylmethionine synthetase: metK (BN855_31610).
- Prephenate <=> L-Arogenate. Oxaloacetate + L-Arogenate <=> L-Aspartate + Prephenate (R01731, EC 2.6.1.57). Catalysed by aromatic-amino-acid transaminase: tyrB.
- L-Ornithine <=> D-Ornithine (R00672, EC 5.1.1.12). Catalysed by ornithine racemase: BN855_24440.
- L-Arogenate <=> L-Phenylalanine. L-Arogenate <=> L-Phenylalanine + H2O + CO2 (R00691, EC 4.2.1.51). Catalysed by chorismate mutase / prephenate dehydratase: BN855_27600.
- L-Lysine <=> Cadaverine. L-Lysine <=> Cadaverine + CO2 (R00462, EC 4.1.1.18). Catalysed by lysine decarboxylase: ldcC (BN855_2500), BN855_26490.
- L-Glutamate + L-Cysteine => gamma-L-Glutamyl-L-cysteine. ATP + L-Glutamate + L-Cysteine <=> ADP + Orthophosphate + gamma-L-Glutamyl-L-cysteine (R00894, EC 6.3.2.2). Catalysed by glutamate---cysteine ligase: gshA (BN855_28590).
- trans,trans-Farnesyl diphosphate <=> di-trans,poly-cis-Undecaprenyl diphosphate. trans,trans-Farnesyl diphosphate + 8 Isopentenyl diphosphate <=> di-trans,poly-cis-Undecaprenyl diphosphate + 8 Diphosphate (R06447, EC 2.5.1.31). Catalysed by undecaprenyl diphosphate synthase: uppS (BN855_2370).
- trans,trans-Farnesyl diphosphate <=> all-trans-Octaprenyl diphosphate. trans,trans-Farnesyl diphosphate + 5 Isopentenyl diphosphate <=> all-trans-Octaprenyl diphosphate + 5 Diphosphate (R09248, EC 2.5.1.90). Catalysed by octaprenyl-diphosphate synthase: ispB (BN855_33830).
- Acyl-carrier protein + Malonyl-CoA <=> Malonyl-[acyl-carrier protein]. Malonyl-CoA + Acyl-carrier protein <=> CoA + Malonyl-[acyl-carrier protein] (R01626, EC 2.3.1.39). Catalysed by [acyl-carrier-protein] S-malonyltransferase: fabD (BN855_11540).
- Acetyl-CoA <=> Malonyl-CoA. ATP + Acetyl-CoA + HCO3- <=> ADP + Orthophosphate + Malonyl-CoA (R00742, EC 6.4.1.2). Catalysed by acetyl-CoA carboxylase, biotin carboxylase subunit: accC (BN855_34580); acetyl-CoA carboxylase carboxyl transferase subunit alpha: accA (BN855_2480); acetyl-CoA carboxylase carboxyl transferase subunit beta: BN855_24520; acetyl-CoA carboxylase biotin carboxyl carrier protein: accB (BN855_34570).
- Acetate <=> Acetyl-CoA. ATP + Acetate + CoA <=> AMP + Diphosphate + Acetyl-CoA (R00235, EC 6.2.1.1). Catalysed by acetyl-CoA synthetase: acs (BN855_43490).
- Propanoyl-CoA + Acetyl-CoA <=> 2-Methylacetoacetyl-CoA. Propanoyl-CoA + Acetyl-CoA <=> CoA + 2-Methylacetoacetyl-CoA (R00927, EC 2.3.1.16). Catalysed by acetyl-CoA acyltransferase: fadI, fadA.
- cis-beta-D-Glucosyl-2-hydroxycinnamate <=> cis-2-Hydroxycinnamate. cis-beta-D-Glucosyl-2-hydroxycinnamate + H2O <=> cis-2-Hydroxycinnamate + D-Glucose (R04998, EC 3.2.1.21). Catalysed by beta-glucosidase: BN855_22560.
- Acetaldehyde <=> Acetate. Acetaldehyde + NADP+ + H2O <=> Acetate + NADPH + H+ (R00711, EC 1.2.1.-). Catalysed by aldehyde dehydrogenase: aldB (BN855_37680).
- Malonyl-CoA <=> Dodecanoyl-[acyl-carrier protein]. Malonyl-CoA + Acetyl-CoA <=> Dodecanoyl-[acyl-carrier protein] (R11671). Catalysed by 3-oxoacyl-[acyl-carrier protein] reductase: fabG (BN855_11550); enoyl-[acyl-carrier protein] reductase I: fabI (BN855_17510); [acyl-carrier-protein] S-malonyltransferase: fabD.
- L-Aspartate <=> Oxaloacetate. L-Aspartate + 2-Oxoglutarate <=> Oxaloacetate + L-Glutamate (R00355, EC 2.6.1.1). Catalysed by aspartate aminotransferase: aspC.
- Oxaloacetate <=> Phosphoenolpyruvate. ATP + Oxaloacetate <=> ADP + Phosphoenolpyruvate + CO2 (R00341, EC 4.1.1.49). Catalysed by phosphoenolpyruvate carboxykinase (ATP): pckA (BN855_35790).
- Pyruvate <=> Phosphoenolpyruvate. ATP + Pyruvate + H2O <=> AMP + Phosphoenolpyruvate + Orthophosphate (R00199, EC 2.7.9.2). Catalysed by pyruvate, water dikinase: ppsA (BN855_13860).
- Pyruvate <=> Phosphoenolpyruvate. ATP + Pyruvate <=> ADP + Phosphoenolpyruvate (R00200, EC 2.7.1.40). Catalysed by pyruvate kinase: pykF (BN855_14160), pykA (BN855_19720).
- Pyruvate <=> Acetyl-CoA. Pyruvate + CoA + NAD+ <=> Acetyl-CoA + CO2 + NADH + H+ (R00209, EC 1.2.1.104). Catalysed by pyruvate dehydrogenase E1 component: aceE (BN855_1620); dihydrolipoyl dehydrogenase: lpdA; pyruvate dehydrogenase E2 component (dihydrolipoyllysine-residue acetyltransferase): aceF (BN855_1630).
- Pyruvate <=> Acetyl-CoA. 2 Reduced ferredoxin + Acetyl-CoA + CO2 + 2 H+ <=> 2 Oxidized ferredoxin + Pyruvate + CoA (R01196, EC 1.2.7.1). Catalysed by pyruvate-ferredoxin/flavodoxin oxidoreductase: nifJ (BN855_16980).
- 4-Coumarate <=> 4-Hydroxystyrene. 4-Coumarate <=> 4-Hydroxystyrene + CO2 (R02952, EC 4.1.1.102). Catalysed by flavin prenyltransferase: BN855_24420, BN855_29640.
- Sinapyl alcohol <=> Syringyl lignin (R03919, EC 1.11.1.21). Catalysed by catalase-peroxidase: katG (BN855_41850).
- L-Tyrosine <=> 3-(4-Hydroxyphenyl)pyruvate. L-Tyrosine + 2-Oxoglutarate <=> 3-(4-Hydroxyphenyl)pyruvate + L-Glutamate (R00734, EC 2.6.1.1, 2.6.1.57, 2.6.1.9). Catalysed by aspartate aminotransferase: aspC; histidinol-phosphate aminotransferase: hisC; aromatic-amino-acid transaminase: tyrB.
- Coniferyl alcohol <=> Guaiacyl lignin (R02596, EC 1.11.1.21). Catalysed by catalase-peroxidase: katG.
- 4-Coumaryl alcohol <=> p-Hydroxyphenyl lignin (R04007, EC 1.11.1.21). Catalysed by catalase-peroxidase: katG.
- Dimethylallyl diphosphate <=> tRNA containing 6-isopentenyladenosine. Dimethylallyl diphosphate + tRNA adenine <=> Diphosphate + tRNA containing 6-isopentenyladenosine (R01122, EC 2.5.1.75). Catalysed by tRNA dimethylallyltransferase: miaA (BN855_44320).
- Dimethylallyl diphosphate <=> 1-Hydroxy-2-methyl-2-butenyl 4-diphosphate. Dimethylallyl diphosphate + 2 Oxidized ferredoxin + H2O <=> 1-Hydroxy-2-methyl-2-butenyl 4-diphosphate + 2 Reduced ferredoxin + 2 H+ (R08210, EC 1.17.7.4). Catalysed by 4-hydroxy-3-methylbut-2-en-1-yl diphosphate reductase: ispH.
- Menaquinone <=> Menaquinol. Menaquinone + H+ + NADH <=> Menaquinol + NAD+ (R02964, EC 1.6.5.2). Catalysed by NAD(P)H dehydrogenase (quinone): wraB (BN855_10750); NAD(P)H dehydrogenase (quinone): BN855_44730.
- Isochorismate <=> (2S,3S)-2,3-Dihydro-2,3-dihydroxybenzoate. Isochorismate + H2O <=> (2S,3S)-2,3-Dihydro-2,3-dihydroxybenzoate + Pyruvate (R03037, EC 3.3.2.1). Catalysed by bifunctional isochorismate lyase / aryl carrier protein: BN855_5890.
- (2S,3S)-2,3-Dihydro-2,3-dihydroxybenzoate <=> 2,3-Dihydroxybenzoate. (2S,3S)-2,3-Dihydro-2,3-dihydroxybenzoate + NAD+ <=> 2,3-Dihydroxybenzoate + NADH + H+ (R01505, EC 1.3.1.28). Catalysed by 2,3-dihydro-2,3-dihydroxybenzoate dehydrogenase: BN855_5900.
- 2,3-Dihydroxybenzoate <=> Enterochelin. 6 ATP + 3 2,3-Dihydroxybenzoate + 3 L-Serine <=> Enterochelin + 6 AMP + 6 Diphosphate (R07644, EC 6.3.2.14). Catalysed by bifunctional isochorismate lyase / aryl carrier protein: BN855_5890; enterobactin synthetase component D / holo-[acyl-carrier protein] synthase: entD (BN855_5760); 2,3-dihydroxybenzoate---[aryl-carrier protein] ligase: entE (BN855_5880); L-serine---[L-seryl-carrier protein] ligase: BN855_5800.
- Phylloquinol <=> Phylloquinone. Phylloquinone + NADH + H+ <=> Phylloquinol + NAD+ (R03816, EC 1.6.5.2). Catalysed by NAD(P)H dehydrogenase (quinone): wraB; NAD(P)H dehydrogenase (quinone): BN855_44730.
- L-Valine <=> 3-Methyl-2-oxobutanoic acid. L-Valine + Pyruvate <=> 3-Methyl-2-oxobutanoic acid + L-Alanine (R01215, EC 2.6.1.66). Catalysed by valine--pyruvate aminotransferase: avtA (BN855_37530); alanine-synthesizing transaminase: BN855_24130.
- 2-Oxoglutarate <=> Succinyl-CoA. 2-Oxoglutarate + CoA + NAD+ <=> Succinyl-CoA + CO2 + NADH + H+ (R08549, EC 1.2.1.105). Catalysed by 2-oxoglutarate dehydrogenase E1 component: BN855_7110; dihydrolipoyl dehydrogenase: lpdA; 2-oxoglutarate dehydrogenase E2 component (dihydrolipoamide succinyltransferase): sucB (BN855_7120).
- L-Glutamate <=> 2-Oxoglutarate. 2 L-Glutamate + NADP+ <=> L-Glutamine + 2-Oxoglutarate + NADPH + H+ (R00114, EC 1.4.1.13). Catalysed by glutamate synthase (NADPH) large chain: gltB (BN855_34080); glutamate synthase (NADPH) small chain: gltD (BN855_34090).
- L-Glutamate <=> L-Glutamyl 5-phosphate. ATP + L-Glutamate <=> ADP + L-Glutamyl 5-phosphate (R00239, EC 2.7.2.11). Catalysed by glutamate 5-kinase: proB (BN855_3130).
- L-Glutamate <=> N-Acetyl-L-glutamate. Acetyl-CoA + L-Glutamate <=> CoA + N-Acetyl-L-glutamate (R00259, EC 2.3.1.1). Catalysed by amino-acid N-acetyltransferase: argA (BN855_30520).
- N-Acetyl-L-glutamate <=> N-Acetyl-L-glutamate 5-phosphate. ATP + N-Acetyl-L-glutamate <=> ADP + N-Acetyl-L-glutamate 5-phosphate (R02649, EC 2.7.2.8). Catalysed by acetylglutamate kinase: argB (BN855_42000).
- Uroporphyrinogen I <=> Coproporphyrinogen I. Uroporphyrinogen I <=> Coproporphyrinogen I + 4 CO2 (R04972, EC 4.1.1.37). Catalysed by uroporphyrinogen decarboxylase: hemE.
- Heme <=> Heme O. Heme + H2O + trans,trans-Farnesyl diphosphate <=> Heme O + Diphosphate (R07411, EC 2.5.1.141). Catalysed by heme o synthase: cyoE (BN855_4360).
- 3-Phospho-D-glycerate <=> 3-Phospho-D-glyceroyl phosphate. ATP + 3-Phospho-D-glycerate <=> ADP + 3-Phospho-D-glyceroyl phosphate (R01512, EC 2.7.2.3). Catalysed by phosphoglycerate kinase: pgk (BN855_31390).
- 3-Phospho-D-glycerate <=> 3-Phosphonooxypyruvate. 3-Phospho-D-glycerate + NAD+ <=> 3-Phosphonooxypyruvate + NADH + H+ (R01513, EC 1.1.1.95). Catalysed by D-3-phosphoglycerate dehydrogenase / 2-oxoglutarate reductase: serA (BN855_31290).
- L-Serine <=> Pyruvate. L-Serine <=> Pyruvate + Ammonia (R00220, EC 4.3.1.17, 4.3.1.19). Catalysed by L-serine dehydratase: BN855_18840, BN855_22860, BN855_30320, BN855_33210; threonine dehydratase: tdcB (BN855_33250), ilvA (BN855_39840).
- L-Serine <=> O-Phospho-L-serine. O-Phospho-L-serine + H2O <=> L-Serine + Orthophosphate (R00582, EC 3.1.3.3). Catalysed by phosphoserine phosphatase: serB2 (BN855_46510).
- O-Phospho-L-serine <=> 3-Phosphonooxypyruvate. O-Phospho-L-serine + 2-Oxoglutarate <=> 3-Phosphonooxypyruvate + L-Glutamate (R04173, EC 2.6.1.52). Catalysed by phosphoserine aminotransferase: serC (BN855_9170).
- L-Cystathionine <=> L-Homocysteine. L-Cystathionine + H2O <=> L-Homocysteine + Ammonia + Pyruvate (R01286, EC 4.4.1.13). Catalysed by cysteine-S-conjugate beta-lyase: metC (BN855_32380); cysteine-S-conjugate beta-lyase: BN855_16020.
- L-Homocysteine <=> L-Methionine. 5-Methyltetrahydrofolate + L-Homocysteine <=> Tetrahydrofolate + L-Methionine (R00946, EC 2.1.1.13). Catalysed by 5-methyltetrahydrofolate--homocysteine methyltransferase: metH (BN855_42510).
- 2-(2'-Methylthio)ethylmalic acid <=> 3-(2'-Methylthio)ethylmalic acid (R08620, EC 4.2.1.170). Catalysed by 3-isopropylmalate/(R)-2-methylmalate dehydratase large subunit: leuC, leuC2.
- 2-Oxo-5-methylthiopentanoic acid <=> Homomethionine. 2-Oxo-5-methylthiopentanoic acid + L-Amino acid <=> Homomethionine + 2-Oxo acid (R08622, EC 2.6.1.-). Catalysed by branched-chain amino acid aminotransferase: BN855_39820.
- L-Homocysteine <=> L-Methionine. 5-Methyltetrahydropteroyltri-L-glutamate + L-Homocysteine <=> Tetrahydropteroyltri-L-glutamate + L-Methionine (R04405, EC 2.1.1.14). Catalysed by 5-methyltetrahydropteroyltriglutamate--homocysteine methyltransferase: metE (BN855_40360).
- D-Glycerate <=> 2-Phospho-D-glycerate. D-Glycerate + ATP <=> 2-Phospho-D-glycerate + ADP (R08572, EC 2.7.1.165). Catalysed by glycerate 2-kinase: BN855_25770, BN855_30190, BN855_33270, BN855_5240.
- 2-Phospho-D-glycerate <=> Phosphoenolpyruvate. 2-Phospho-D-glycerate <=> Phosphoenolpyruvate + H2O (R00658, EC 4.2.1.11). Catalysed by enolase 1/2/3: eno (BN855_30060).
- 2-Phospho-D-glycerate <=> 3-Phospho-D-glycerate (R01518, EC 5.4.2.11, 5.4.2.12). Catalysed by 2,3-bisphosphoglycerate-dependent phosphoglycerate mutase: gpmA (BN855_7430); 2,3-bisphosphoglycerate-independent phosphoglycerate mutase: pmgI (BN855_37990); 2,3-bisphosphoglycerate-dependent phosphoglycerate mutase: gpmB (BN855_46580).
- Ammonia <=> Carbamoyl phosphate. ATP + Ammonia + HCO3- <=> ADP + Carbamoyl phosphate + H2O (R00150, EC 2.7.2.2). Catalysed by carbamate kinase: arcC (BN855_45420), BN855_5310.
- Ammonia <=> L-Glutamine. L-Glutamine + H2O <=> L-Glutamate + Ammonia (R00256, EC 3.5.1.2, 6.3.5.5). Catalysed by glutaminase: BN855_15670; carbamoyl-phosphate synthase large subunit: carB; carbamoyl-phosphate synthase small subunit: carA.
- L-Proline <=> (S)-1-Pyrroline-5-carboxylate. L-Proline + NAD+ <=> (S)-1-Pyrroline-5-carboxylate + NADH + H+ (R01248, EC 1.5.1.2). Catalysed by pyrroline-5-carboxylate reductase: proC (BN855_3800).
- L-Proline <=> (S)-1-Pyrroline-5-carboxylate. L-Proline + NADP+ <=> (S)-1-Pyrroline-5-carboxylate + NADPH + H+ (R01251, EC 1.5.1.2). Catalysed by pyrroline-5-carboxylate reductase: proC.
- L-Proline <=> (S)-1-Pyrroline-5-carboxylate. L-Proline + Quinone <=> (S)-1-Pyrroline-5-carboxylate + Hydroquinone (R01253, EC 1.5.5.2). Catalysed by RHH-type transcriptional regulator, proline utilization regulon repressor / proline dehydrogenase / delta 1-pyrroline-5-carboxylate dehydrogenase: BN855_10800.
- ATP + Glycerol <=> ADP + sn-Glycerol 3-phosphate (R00847, EC 2.7.1.30). Catalysed by glycerol kinase: glpK (BN855_41620).
- Links Glycerol and Glycerone. Glycerol + NAD+ <=> Glycerone + NADH + H+ (R01034, EC 1.1.1.6). Catalysed by glycerol dehydrogenase: BN855_36020, BN855_41870.
- Phosphatidate <=> CDP-diacylglycerol. CDP-diacylglycerol + H2O <=> CMP + Phosphatidate (R01797, EC 3.6.1.26). Catalysed by CDP-diacylglycerol pyrophosphatase: cdh (BN855_41390).
- CDP-diacylglycerol <=> Phosphatidylserine. CDP-diacylglycerol + L-Serine <=> CMP + Phosphatidylserine (R01800, EC 2.7.8.8). Catalysed by CDP-diacylglycerol---serine O-phosphatidyltransferase: BN855_27500.
- Phosphatidylserine <=> Phosphatidylethanolamine. Phosphatidylserine <=> Phosphatidylethanolamine + CO2 (R02055, EC 4.1.1.65). Catalysed by phosphatidylserine decarboxylase: psd (BN855_44230).
- Phosphatidate <=> CDP-diacylglycerol. CTP + Phosphatidate <=> Diphosphate + CDP-diacylglycerol (R01799, EC 2.7.7.41). Catalysed by phosphatidate cytidylyltransferase: cdsA1 (BN855_2380).
- Phosphatidate <=> 1-Acyl-sn-glycerol 3-phosphate. Phosphatidate + CoA <=> 1-Acyl-sn-glycerol 3-phosphate + Acyl-CoA (R02241, EC 2.3.1.51). Catalysed by 1-acyl-sn-glycerol-3-phosphate acyltransferase: BN855_32520.
- 1,2-Diacyl-sn-glycerol <=> Phosphatidate. ATP + 1,2-Diacyl-sn-glycerol <=> ADP + Phosphatidate (R02240, EC 2.7.1.107). Catalysed by diacylglycerol kinase (ATP): dgkA (BN855_43050).
- Phosphatidylcholine <=> (9Z,12Z,15Z)-Octadecatrienoic acid. Phosphatidylcholine + H2O <=> 1-Acyl-sn-glycero-3-phosphocholine + (9Z,12Z,15Z)-Octadecatrienoic acid (R07859, EC 3.1.1.4). Catalysed by phospholipase A1/A2: BN855_40280.
- Phosphatidylcholine <=> (9Z,12Z,15Z)-Octadecatrienoic acid. Phosphatidylcholine + H2O <=> 2-Acyl-sn-glycero-3-phosphocholine + (9Z,12Z,15Z)-Octadecatrienoic acid (R07860, EC 3.1.1.32). Catalysed by phospholipase A1/A2: BN855_40280.
- ADP <=> ATP. ATP + NDP <=> ADP + Nucleoside triphosphate (R00331, EC 2.7.4.6). Catalysed by nucleoside-diphosphate kinase: BN855_26120.
